"Unassigned" in an organism or community that the file does not name
Subsystem of GEM-iWP2 (zhanglab/GEM-iWP2), a genome-scale metabolic model of an organism or community that the file does not name. It holds 16 reactions and 14 genes.

reaction | equation | compartment | EC | gene rule | PMID
4HBASink: 4HBA compound Sink | 4-Hydroxy-benzyl alcohol -> | cytosol | - | Sink | -
5DRIB_Sink: 5DRIB compound Sink | 5-Deoxy-D-ribose -> | cytosol | - | Sink | -
AMOB_Sink: AMOB compound Sink | S-Adenosyl-4-methylthio-2-oxobutanoate -> | cytosol | - | Sink | -
ATPM: ATP maintenance requirement | ATP + H2O -> ADP + H+ + Phosphate | cytosol | 3.6.1.15, 3.6.1.3, 3.6.1.5 | - | - Closed in the default model.
CAT: catalase | 2 Hydrogen peroxide -> 2 H2O + O2 | cytosol | 1.11.1.6 | sps_RS14015 or sps_RS08500 or sps_RS01620 | -
CLAT: chloramphenicol acetyltransferase | Acetyl-CoA + Chloramphenicol <-> Chloramphenicol 3-acetate + CoA | cytosol | 2.3.1.28 | sps_RS04265 | -
CONFALDD: Coniferyl-aldehyde dehydrogenase | Coniferaldehyde + H2O + NAD+ -> Ferulate + 2 H+ + NADH | cytosol | 1.2.1.68 | sps_RS23440 | -
GTHRDH: Glutathione hydralase (periplasmic) | Reduced glutathione + H2O <-> Cystyl-Glycine + L-Glutamate | periplasm | 3.4.19.13 | sps_RS07055 | -
HCO3E: carbonate dehydratase (HCO3 equilibration reaction) | CO2 + H2O <-> H+ + Bicarbonate | cytosol | 4.2.1.1 | sps_RS03185 | -
PPA: inorganic diphosphatase | H2O + Diphosphate -> H+ + 2 Phosphate | cytosol | 3.6.1.1 | sps_RS04825 | -
SELNPS: Selenophosphate synthase | ATP + H2O + Selenide -> AMP + Phosphate + Selenophosphate | cytosol | 2.7.9.3 | sps_RS26755 | -
SOD: superoxide dismutase | 2 H+ + 2 Superoxide -> Hydrogen peroxide + O2 | cytosol | 1.15.1.1 | sps_RS03045 | -
TSULST: thiosulfate sulfurtransferase | cyanide + Thiosulfate -> H+ + Sulfite + Thiocyanate | cytosol | 2.8.1.1 | sps_RS00705 | -
GLYOX: hydroxyacylglutathione hydrolase | H2O + (R)-S-Lactoylglutathione -> Reduced glutathione + H+ + D-Lactate | cytosol | 3.1.2.6 | sps_RS05945 | -
LGTHL: lactoylglutathione lyase | Reduced glutathione + Methylglyoxal -> (R)-S-Lactoylglutathione | cytosol | 4.4.1.5 | sps_RS05705 | -
Boundary reactions, cytosol, leaves the system: Biomass.

Genes: Sink, sps_RS14015, sps_RS08500, sps_RS01620, sps_RS04265, sps_RS23440, sps_RS05945, sps_RS07055, sps_RS03185, sps_RS05705, sps_RS04825, sps_RS26755, sps_RS03045, sps_RS00705